One subsystem of complete metabolite info (LewisLabUCSD/celegans_reconciliation), a genome-scale metabolic model of an organism or community that the file does not name: 8 reactions and 2 genes.

1. PNKIN_RXN_m, EC 2.7.1.-
   ATP [extracellular space] + pyridoxine [mitochondrion] -> H+ [cytosol] + ADP [extracellular space] + an L-1-phosphatidyl-ethanolamine [cytosol]
   Genes: F57C9.1
   Note: proteins: MONOMER909-4561

2. pyridoxal 5′-phosphate synthase, EC 1.4.3.5
   oxygen [cytosol] + an L-1-phosphatidyl-ethanolamine [cytosol] -> hydrogen peroxide [extracellular space] + pyridoxal 5-phosphate [mitochondrion]
   Genes: F57B9.1
   Note: proteins: F57B9.1

3. PNKIN_RXN_c, EC 2.7.1.-
   ATP [cytosol] + pyridoxine [cytosol] -> H+ [mitochondrion] + ADP [nucleus] + pyridoxine-5-phosphate [cytosol]
   Genes: F57C9.1
   Note: proteins: MONOMER909-4561

4. pyridoxal kinase, EC 2.7.1.35
   ATP [extracellular space] + pyridoxal [cytosol] -> H+ [cytosol] + ADP [extracellular space] + pyridoxal 5-phosphate [mitochondrion]
   Genes: F57C9.1
   Note: proteins: MONOMER909-4561

5. pyridoxal kinase, EC 2.7.1.35
   ATP [cytosol] + pyridoxal [cytosol] -> H+ [mitochondrion] + ADP [nucleus] + pyridoxal 5-phosphate [extracellular space]
   Genes: F57C9.1
   Note: proteins: MONOMER909-4561

6. PYRAMKIN_RXN_c, EC 2.7.1.35
   ATP [cytosol] + pyridoxamine [cytosol] -> H+ [mitochondrion] + ADP [nucleus] + pyridoxamine 5-phosphate [cytosol]
   Genes: F57C9.1
   Note: proteins: MONOMER909-4561

7. PYRAMKIN_RXN_m, EC 2.7.1.35
   ATP [extracellular space] + pyridoxamine [nucleus] -> H+ [cytosol] + ADP [extracellular space] + pyridoxamine 5-phosphate [cytosol]
   Genes: F57C9.1
   Note: proteins: MONOMER909-4561

8. pyridoxal 5′-phosphate synthase, EC 1.4.3.5
   H2O [extracellular space] + oxygen [cytosol] + pyridoxamine 5-phosphate [cytosol] -> hydrogen peroxide [extracellular space] + ammonia [mitochondrion] + H+ [cytosol] + pyridoxal 5-phosphate [mitochondrion]
   Genes: F57B9.1
   Note: proteins: F57B9.1

Genes: F57C9.1, F57B9.1

Subsystem: Vitamin B6 metabolism